One subsystem of SRR9205879.asm1 (Gibbons-Lab/2021_microbiome_course_data), a genome-scale metabolic model of an organism or community that the file does not name: 3 reactions and 4 genes.
The model file names no subsystems; reactions are grouped by the subsystem or pathway that their identifiers have in BiGG, VMH, KEGG or MetaCyc, so a group may be only a fragment of its pathway.

reaction | equation | compartment | EC | gene rule | PMID
Menaquinol oxidase  71 protons | 2 H+ [cytosol] + Menaquinol 7 [cytosol] + 0.5 O2 [cytosol] => H2O [cytosol] + 2 H+ [extracellular space] + Menaquinone 7 [cytosol] | several | - | k141_64_479 or (k141_64_217 and k141_64_479) | -
NADH dehydrogenase  Menaquinone 7  no proton | H+ + Menaquinone 7 + NADH => Menaquinol 7 + NAD+ | cytosol | - | k141_12_48 | -
Nitrate reductase | 2 H+ [cytosol] + Menaquinol 7 [cytosol] + Nitrate [cytosol] => H2O [cytosol] + 2 H+ [extracellular space] + Menaquinone 7 [cytosol] + Nitrite [cytosol] | several | - | k141_49_340 | -

Subsystem: Membrane bioenergetics